A KEGG organism pathway
Organism: Mycobacterium sp. VKM Ac-1817D (Prokaryotes > Bacteria > Actinomycetota > Mycobacterium)
Genes are placed on KEGG's reference pathway by orthology. The organism may not use every step.

[Interactions and regulation (reference wiring, genes placed by orthology)]
  Key: -> activation, -| inhibition, => induced expression, =| repressed expression, --- binding, -+- dissociation, ..> indirect effect, -/- lost interaction, ... state change.
  G155_00455 [narL] => G155_22340 [narG]/G155_26245 [narG]; narY; G155_22330 [narJ]/G155_26255 [narJ]; G155_22325 [narI]/G155_26260 [narI]
  Orthophosphate is linked to G155_25730 [senX3] (relation type not given)
  G155_25730 [senX3] -> G155_25725 [regX3] (phosphorylation)
  G155_25725 [regX3] => G155_18885 [ALP]; G155_05445 [pstS]; G155_25730 [senX3]
  Potassium cation -> G155_23795 [kdpD]
  G155_23795 [kdpD] -> G155_23800 [kdpE] (phosphorylation)
  G155_23800 [kdpE] => G155_23780 [kdpA]; G155_23785 [kdpB]; G155_23790 [kdpC]
  G155_24300 [mprB] -> G155_24305 [mprA] (phosphorylation)
  G155_24305 [mprA] => G155_15675 [pepD]/G155_24295 [pepD]
  CO is linked to G155_22795 [devS] (relation type not given)
  G155_22795 [devS] -> G155_22805 [devR] (phosphorylation)
  Nitric oxide is linked to G155_22795 [devS] (relation type not given)
  Oxygen is linked to G155_06110 [prrB]/G155_00975 [prrB]/G155_13170 [prrB] (relation type not given)
  G155_06110 [prrB]/G155_00975 [prrB]/G155_13170 [prrB] -> G155_06115 [prrA]/G155_00970 [prrA] (phosphorylation)
  G155_09445 [mtrB] -> G155_09440 [mtrA] (phosphorylation)
  G155_09440 [mtrA] => G155_00005 [dnaA]
  G155_11675 [glnD] -> G155_11670 [glnB]

[Genes]
  G155_18885: alkaline phosphatase [K01077; EC 3.1.3.1]
  G155_25730: histidine kinase [K07768; EC 2.7.13.3]
  G155_25725: XRE family transcriptional regulator [K07776]
  G155_05445: phosphate-binding protein [K02040]
  G155_22010: serine protease [K04771; EC 3.4.21.107]
  G155_23795: histidine kinase [K07646; EC 2.7.13.3]
  G155_23800: Fis family transcriptional regulator [K07667]
  G155_23780: potassium-transporting ATPase subunit A [K01546]
  G155_23785: potassium transporter KtrB [K01547; EC 7.2.2.6]
  G155_23790: potassium ABC transporter ATPase [K01548]
  G155_17950: tripartite tricarboxylate transporter TctA [K07793]
  G155_17955: membrane protein [K07794]
  G155_17960: C4-dicarboxylate ABC transporter substrate-binding protein [K07795]
  G155_14155: membrane protein [K02259; EC 1.17.99.9]
  G155_24300: histidine kinase [K07653; EC 2.7.13.3]
  G155_24305: transcriptional regulator [K07669]
  G155_15675: serine protease [K08372; EC 3.4.21.-]
  G155_24295: peptidase S1 [K08372; EC 3.4.21.-]
  G155_09445: histidine kinase [K07654; EC 2.7.13.3]
  G155_09440: transcriptional regulator [K07670]
  G155_00005: chromosomal replication initiation protein [K02313]
  G155_06110: histidine kinase [K07655; EC 2.7.13.3]
  G155_00975: ATPase [K07655; EC 2.7.13.3]
  G155_13170: histidine kinase [K07655; EC 2.7.13.3]
  G155_06115: transcriptional regulator [K07671]
  G155_00970: transcriptional regulator [K07671]
  G155_25195: transcriptional regulator [K07672]
  G155_05025: D-alanyl-D-alanine dipeptidase [K08641; EC 3.4.13.22]
  G155_09565: peptidase [K07260; EC 3.4.17.14]
  G155_12560: aldolase [K01644; EC 4.1.3.34]
  G155_20195: citrate lyase subunit beta [K01644; EC 4.1.3.34]
  G155_21980: citrate (pro-3S)-lyase [K01644; EC 4.1.3.34]
  G155_20105: citryl-CoA lyase [K01644; EC 4.1.3.34]
  G155_21935: malate dehydrogenase [K00027; EC 1.1.1.38]
  G155_23320: malate dehydrogenase [K00027; EC 1.1.1.38]
  G155_00455: chemotaxis protein CheY [K07684]
  G155_22340: nitrate reductase [K00370; EC 1.7.5.1, 1.7.99.-]
  G155_26245: nitrate reductase [K00370; EC 1.7.5.1, 1.7.99.-]
  narY (G155_22335): nitrate reductase [K00371; EC 1.7.5.1, 1.7.99.-]
  narY (G155_26250): nitrate reductase [K00371; EC 1.7.5.1, 1.7.99.-]
  G155_22325: nitrate reductase [K00374; EC 1.7.5.1, 1.7.99.-]
  G155_26260: nitrate reductase [K00374; EC 1.7.5.1, 1.7.99.-]
  G155_22330: nitrate reductase [K00373]
  G155_26255: nitrate reductase [K00373]
  G155_22795: histidine kinase [K07682; EC 2.7.13.3]
  G155_22805: LuxR family transcriptional regulator [K07695]
  G155_27230: membrane protein [K12510]
  G155_11675: protein-PII uridylyltransferase [K00990; EC 2.7.7.59]
  G155_11670: nitrogen regulatory protein P-II 1 [K04751]
  G155_02210: glutamate--ammonia ligase [K01915; EC 6.3.1.2]
  G155_07915: glutamine synthetase [K01915; EC 6.3.1.2]
  G155_12225: glutamine synthetase [K01915; EC 6.3.1.2]
  G155_18365: glutamine synthetase [K01915; EC 6.3.1.2]
  G155_18395: glutamine synthetase [K01915; EC 6.3.1.2]
  G155_27890: glutamate--ammonia ligase [K01915; EC 6.3.1.2]
  G155_22965: acetyl-CoA acetyltransferase [K00626; EC 2.3.1.9]
  G155_10630: acetyl-CoA acetyltransferase [K00626; EC 2.3.1.9]
  G155_16405: acetyl-CoA acetyltransferase [K00626; EC 2.3.1.9]
  G155_05690: acetyl-CoA acetyltransferase [K00626; EC 2.3.1.9]
  G155_06395: acetyl-CoA acetyltransferase [K00626; EC 2.3.1.9]
  G155_01955: hypothetical protein [K00626; EC 2.3.1.9]
  G155_04795: acetyl-CoA acetyltransferase [K00626; EC 2.3.1.9]
  G155_21215: acetyl-CoA acetyltransferase [K00626; EC 2.3.1.9]
  G155_01490: acetyl-CoA acetyltransferase [K00626; EC 2.3.1.9]
  G155_24470: acetyl-CoA acetyltransferase [K00626; EC 2.3.1.9]
  G155_26180: acetyl-CoA acetyltransferase [K00626; EC 2.3.1.9]
  G155_26270: acetyl-CoA acetyltransferase [K00626; EC 2.3.1.9]
  G155_23085: C4-dicarboxylate transporter [K11103]
  G155_06740: protein-glutamate methylesterase [K03412; EC 3.1.1.61, 3.5.1.44]
  G155_02745: Crp/Fnr family transcriptional regulator [K10914]
  G155_27355: Crp/Fnr family transcriptional regulator [K10914]
  G155_02215: glutaminase [K01425; EC 3.5.1.2]
  G155_21240: glutaminase [K01425; EC 3.5.1.2]
  G155_14800: cytochrome BD ubiquinol oxidase subunit I [K00425; EC 7.1.1.7]
  G155_14795: cytochrome C oxidase assembly protein [K00426; EC 7.1.1.7]
  G155_18490: protein tyrosine phosphatase [K25307; EC 3.1.3.48]
  G155_02580: 1,4-beta-glucanase [K01179; EC 3.2.1.4]

This pathway is Two-component system - Mycobacterium sp. VKM Ac-1817D.
KEGG pathway myv02020
Class: Environmental Information Processing > Signal transduction

Two-component signal transduction systems enable bacteria to sense, respond, and adapt to changes in their environment or in their intracellular state. Each two-component system consists of a sensor protein-histidine kinase (HK) and a response regulator (RR). In the prototypical two-component pathway, the sensor HK phosphorylates its own conserved His residue in response to a signal(s) in the environment. Subsequently, the phosphoryl group of HK is transferred onto a specific Asp residue on the RR. The activated RR can then effect changes in cellular physiology, often by regulating gene expression. Two-component pathways thus often enable cells to sense and respond to stimuli by inducing changes in transcription.
